Lactobacillus casei W56 (Tjmoutinho/Lactobacillus): Primary bile acid biosynthesis
Organism: Lacticaseibacillus casei W56
6 reactions and 3 genes.
The model file names no subsystems; reactions are grouped by the subsystem or pathway that their identifiers have in BiGG, VMH, KEGG or MetaCyc, so a group may be only a fragment of its pathway.

1. chenodeoxycholoyltaurine amidohydrolase (rxn02796_c), EC 3.5.1.24, 3.5.1.74
   H2O + Taurochenodeoxycholate ⇌ Taurine + Chenodiol  (cytosol)
   Genes: 1215914_._3_._peg_._1290 or 1215914_._3_._peg_._473

2. Taurocholate amidohydrolase (rxn02015_c), EC 3.5.1.24
   H2O + Taurocholate ⇌ Taurine + Cholate  (cytosol)
   Genes: 1215914_._3_._peg_._1290 or 1215914_._3_._peg_._473

3. Glycocholate amidohydrolase (rxn04068_c), EC 3.5.1.24
   H2O + Glycocholate ⇌ Glycine + Cholate  (cytosol)
   Genes: 1215914_._3_._peg_._1290 or 1215914_._3_._peg_._473

4. Glycochenodeoxycholate amidohydrolase (rxn02795_c), EC 3.5.1.24
   H2O + Glycochenodeoxycholate ⇌ Glycine + Chenodiol  (cytosol)
   Genes: 1215914_._3_._peg_._1290 or 1215914_._3_._peg_._473

5. 3alpha,7alpha,12alpha-trihydroxy-5beta-cholanoyl-CoA:propanoyl-CoA C-acyltransferase (rxn02639_c), EC 2.3.1.176
   Propionyl-CoA + Choloyl-CoA ⇌ CoA + 3alpha,7alpha,12alpha-Trihydroxy-5beta-24-oxocholestanoyl-CoA  (cytosol)
   Genes: 1215914_._3_._peg_._3152

6. Propanoyl-CoA:acetyl-CoA C-acyltransferase (rxn14138_c), EC 2.3.1.176
   Propionyl-CoA + Chenodeoxycholoyl-CoA ⇌ CoA + 3alpha,7alpha-Dihydroxy-5beta-24-oxocholestanoyl-CoA  (cytosol)
   Genes: 1215914_._3_._peg_._3152